Lactobacillus rhamnosus strain Lrh9 (Tjmoutinho/Lactobacillus): Reactions with no subsystem (part 2 of 2)
Organism: Lacticaseibacillus rhamnosus
299 reactions and 228 genes.

reaction | equation | compartment | EC | gene rule | PMID
rxn09979_c: beta-glucosidase | H2O + beta-Methylglucoside ⇌ D-Glucose + Methanol | cytosol | 3.2.1.21 | 47715_._150_._peg_._2446 | -
rxn03462_c: Gal-beta1->3GalNAc-beta1->4Gal-beta1->4Glc-beta1->1'Cer galactohydrolase | H2O + GA1 ⇌ Galactose + GA2 | cytosol | 3.2.1.23 | 47715_._150_._peg_._2198 | -
rxn06752_c: rxn06752 | H2O + GM2 ⇌ Neu5Ac + GA2 | cytosol | 3.2.1.18 | 47715_._150_._peg_._2446 | -
rxn06394_c: rxn06394 | Neu5Ac + LacCer ⇌ H2O + GM3 | cytosol | 3.2.1.18 | 47715_._150_._peg_._2446 | -
rxn03467_c: rxn03467 | H2O + GT1b ⇌ Neu5Ac + GD1b | cytosol | 3.2.1.18 | 47715_._150_._peg_._2446 | -
rxn06760_c: rxn06760 | Neu5Ac + GM1 ⇌ H2O + GD1a | cytosol | 3.2.1.18 | 47715_._150_._peg_._2446 | -
rxn03185_c: rxn03185 | CMP-N-acetylneuraminate + GD1a ⇌ CMP + H+ + GT1b | cytosol | 2.4.99.8 | 47715_._150_._peg_._1050 | -
rxn06759_c: rxn06759 | CMP-N-acetylneuraminate + GM1 ⇌ CMP + H+ + GD1b | cytosol | 2.4.99.8 | 47715_._150_._peg_._1050 | -
rxn05814_c: ATP:nucleoside-phosphate phosphotransferase | ATP + Nucleoside phosphate ⇌ ADP + NDP | cytosol | 2.7.4.4 | 47715_._150_._peg_._1044 | -
rxn10317_c: myristoyl-lipoteichoic acid synthesis (n=24), unlinked, D-alanine substituted | 24 ATP + 24 D-Alanine + Myristoyllipoteichoic acid (n=24), linked, unsubstituted → 24 PPi + 24 AMP + 50 H+ + Myristoyllipoteichoic acid (n=24), linked, D-alanine substituted | cytosol | - | 47715_._150_._peg_._1496 | -
rxn08296_c: diacylglycerol kinase (n-C14:1) | ATP + 1,2-Diacyl-sn-glycerol ditetradec-7-enoyl ⇌ ADP + 1,2-ditetradec-7-enoyl-sn-glycerol 3-phosphate | cytosol | 2.7.1.107 | 47715_._150_._peg_._2026 | -
rxn08308_c: CDP-diacylglycerol synthetase (n-C14:1) | CTP + 1,2-ditetradec-7-enoyl-sn-glycerol 3-phosphate ⇌ PPi + H+ + CDP-1,2-ditetradec-7-enoylglycerol | cytosol | 2.7.7.41 | 47715_._150_._peg_._1842 | -
rxn05733_c: O3-acetyl-L-serine:thiosulfate 2-amino-2-carboxyethyltransferase (reducing, L-cysteine-forming) | H2S2O3 + O-Acetyl-L-serine + trdrd → Acetate + H+ + Sulfite + L-Cysteine + trdox | cytosol | 2.5.1.47, 2.5.1.49 | 47715_._150_._peg_._1380 | -
rxn00265_c: citrate oxaloacetate-lyase (forming acetate from the pro-S carboxymethyl group of citrate) | Citrate ⇌ Acetate + Oxaloacetate | cytosol | 4.1.3.6 | 47715_._150_._peg_._1341 or 47715_._150_._peg_._1342 or 47715_._150_._peg_._1340 | -
rxn08971_c: NADH dehydrogenase (menaquinone-8 & 0 protons) | NADH + H+ + Menaquinone 8 → NAD + Menaquinol 8 | cytosol | 1.6.5.3 | 47715_._150_._peg_._617 | -
rxn08976_c: quinone reductase | NADH + H+ + 2-Demethylmenaquinone 8 → NAD + 2-Demethylmenaquinol 8 | cytosol | 1.6.5.2, 1.6.5.3 | 47715_._150_._peg_._617 | -
rxn02687_c: rxn02687 | NAD + (R)-Mandelate ⇌ NADH + H+ + Benzoylformate | cytosol | 1.1.1.379, 1.2.1.- | 47715_._150_._peg_._435 | -
rxn05413_c: 4-methyl-pentanoyl-ACP:malonyl-[acyl-carrier-protein] C-acyltransferase (decarboxylating) | Malonyl-acyl-carrierprotein- + 4-methyl-pentanoyl-ACP → CO2 + ACP + 6-methyl-3-oxo-heptanoyl-ACP | cytosol | 2.3.1.0 | 47715_._150_._peg_._292 and 47715_._150_._peg_._297 | -
rxn02703_c: ATP:sedoheptulose 1-phosphotransferase | ATP + Volemulose ⇌ ADP + Sedoheptulose 1-phosphate | cytosol | 2.7.1.3 | 47715_._150_._peg_._1991 | -
rxn08521_c: reduced-riboflavin:NAD+ oxidoreductase | NADH + 2 H+ + Riboflavin ⇌ NAD + Reduced riboflavin | cytosol | 1.5.1.30, 1.5.1.41 | 47715_._150_._peg_._1053 | -
rxn02113_c: 2-Acetolactate carboxy-lyase | H+ + ALCTT → CO2 + ACTN | cytosol | 4.1.1.5 | 47715_._150_._peg_._1361 | -
rxn10060_c: NAD kinase (dTTP) | NAD + TTP ⇌ NADP + H+ + dTDP | cytosol | 2.7.1.23 | 47715_._150_._peg_._549 | -
rxn12638_c: methionyl aminopeptidase | H2O + gly-pro-L → Glycine + L-Proline | cytosol | - | 47715_._150_._peg_._1 or (47715_._150_._peg_._1057 or 47715_._150_._peg_._2272) | -
rxn05248_c: FACOAL150(anteiso) | ATP + CoA + fa4 → PPi + AMP + fa4coa | cytosol | 6.2.1.3 | 47715_._150_._peg_._696 | -
rxn08792_c: lactate oxidation | L-Lactate + Ubiquinone-8 → Pyruvate + Ubiquinol-8 | cytosol | 1.1.2.3 | 47715_._150_._peg_._1549 or 47715_._150_._peg_._590 or 47715_._150_._peg_._662 or 47715_._150_._peg_._974 | -
rxn02185_c: 2-Acetolactate pyruvate-lyase (carboxylating) | TPP + ALCTT ⇌ Pyruvate + 2-Hydroxyethyl-ThPP | cytosol | 2.2.1.6 | 47715_._150_._peg_._1360 | -
rxn05417_c: 6-methyl-heptanoyl-ACP:malonyl-[acyl-carrier-protein] C-acyltransferase (decarboxylating) | Malonyl-acyl-carrierprotein- + 6-methyl-heptanoyl-ACP → CO2 + ACP + 8-methyl-3-oxo-nonanoyl-ACP | cytosol | 2.3.1.0 | 47715_._150_._peg_._292 and 47715_._150_._peg_._297 | -
rxn01804_c: Citramalyl-CoA hydro-lyase | Citramalyl-CoA ⇌ H2O + Itaconyl-CoA | cytosol | 4.2.1.56 | 47715_._150_._peg_._2143 | -
rxn10256_c: isopentadecanoyl-Diacylglycerol kinase | ATP + 1,2-Diisopentadecanoyl-sn-glycerol ⇌ ADP + 1,2-diisopentadecanoyl-sn-glycerol 3-phosphate | cytosol | 2.7.1.107 | 47715_._150_._peg_._2026 | -
rxn10223_c: isopentadecanoyl-phosphatidate cytidylyltransferase | CTP + 1,2-diisopentadecanoyl-sn-glycerol 3-phosphate ⇌ PPi + H+ + CDP-1,2-diisopentadecanoylglycerol | cytosol | 2.7.7.41 | 47715_._150_._peg_._1842 | -
rxn03848_c: Biuret amidohydrolase | H2O + H+ + Biuret ⇌ CO2 + NH3 + Urea | cytosol | 3.5.1.84 | 47715_._150_._peg_._981 | -
rxn00798_c: D-ribose aldose-ketose-isomerase | D-Ribose ⇌ D-Ribulose | cytosol | 5.3.1.20 | 47715_._150_._peg_._416 | -
rxn08300_c: diacylglycerol kinase (n-C18:1) | ATP + 1,2-Diacyl-sn-glycerol dioctadec-11-enoyl ⇌ ADP + 1,2-dioctadec-11-enoyl-sn-glycerol 3-phosphate | cytosol | 2.7.1.107 | 47715_._150_._peg_._2026 | -
rxn08312_c: CDP-diacylglycerol synthetase (n-C18:1) | CTP + 1,2-dioctadec-11-enoyl-sn-glycerol 3-phosphate ⇌ PPi + H+ + CDP-1,2-dioctadec-11-enoylglycerol | cytosol | 2.7.7.41 | 47715_._150_._peg_._1842 | -
rxn08297_c: diacylglycerol kinase (n-C16:0) | ATP + 1,2-Diacyl-sn-glycerol dihexadecanoyl ⇌ ADP + 1,2-dihexadecanoyl-sn-glycerol 3-phosphate | cytosol | 2.7.1.107 | 47715_._150_._peg_._2026 | -
rxn08309_c: CDP-diacylglycerol synthetase (n-C16:0) | CTP + 1,2-dihexadecanoyl-sn-glycerol 3-phosphate ⇌ PPi + H+ + CDP-1,2-dihexadecanoylglycerol | cytosol | 2.7.7.41 | 47715_._150_._peg_._1842 | -
rxn10322_c: isopentadecanoyl-lipoteichoic acid synthesis (n=24), unlinked, D-alanine substituted | 24 ATP + 24 D-Alanine + Isopentadecanoyllipoteichoic acid (n=24), linked, unsubstituted → 24 PPi + 24 AMP + 48 H+ + Isopentadecanoyllipoteichoic acid (n=24), linked, D-alanine substituted | cytosol | - | 47715_._150_._peg_._1496 | -
rxn03406_c: Undecaprenyl-diphospho-N-acetylmuramoyl-(N-acetylglucosamine)- | ATP + NH3 + Undecaprenyl-diphospho-N-acetylmuramoyl-(N-acetylglucosamine)-L-alanyl-D-glutamyl-L-lysyl-D-alanyl-D-alanine → ADP + Phosphate + H+ + Undecaprenyl-diphospho-N-acetylmuramoyl-(N-acetylglucosamine)-L-alanyl-D-glutaminyl-L-lysyl-D-alanyl-D-alanine | cytosol | 6.3.1.2 | 47715_._150_._peg_._1067 | -
rxn09562_c: guanylate kinase (GMP:dATP) | H+ + dATP + GMP ⇌ GDP + dADP | cytosol | - | 47715_._150_._peg_._1044 | -
rxn03282_c: rxn03282 | NAD + 5beta-Cholestane-3alpha,7alpha,26-triol ⇌ NADH + H+ + 3alpha,7alpha-Dihydroxy-5beta-cholestan-26-al | cytosol | 1.1.1.1 | 47715_._150_._peg_._1520 or 47715_._150_._peg_._2473 | -
rxn01259_c: Isomaltose 6-alpha-D-glucanohydrolase | H2O + Brachiose → 2 D-Glucose | cytosol | 3.2.1.10 | 47715_._150_._peg_._2470 | -
rxn13784_c: RNA transcription | → RNA transcription | cytosol | - | 47715_._150_._peg_._1020 and 47715_._150_._peg_._1196 and 47715_._150_._peg_._1738 and 47715_._150_._peg_._1739 and 47715_._150_._peg_._1775 and 47715_._150_._peg_._1848 and 47715_._150_._peg_._2541 and 47715_._150_._peg_._855 and 47715_._150_._peg_._856 | -
rxn02584_c: N-Methylhexanamide amidohydrolase | H2O + N-Methylhexanamide ⇌ Methanamine + Hexanoate | cytosol | 3.5.1.39 | 47715_._150_._peg_._529 | -
rxn02379_c: alpha-D-Hexose 1-phosphate 1,6-phosphomutase | alpha-D-Hexose 1-phosphate ⇌ alpha-D-Hexose 6-phosphate | cytosol | 5.4.2.2 | 47715_._150_._peg_._469 | -
rxn10321_c: isotetradecanoyl-lipoteichoic acid synthesis (n=24), unlinked, D-alanine substituted | 24 ATP + 24 D-Alanine + Isotetradecanoyllipoteichoic acid (n=24), linked, unsubstituted → 24 PPi + 24 AMP + 48 H+ + Isotetradecanoyllipoteichoic acid (n=24), linked, D-alanine substituted | cytosol | - | 47715_._150_._peg_._1496 | -
rxn12643_c: aminopeptidase | H2O + Ala-Leu → L-Alanine + L-Leucine | cytosol | 3.4.13.18 | 47715_._150_._peg_._1 or (47715_._150_._peg_._1057 or 47715_._150_._peg_._2272) | -
rxn05872_c: Secondary_alcohol:NAD+ oxidoreductase | NAD + Secondary alcohol ⇌ NADH + H+ + Ketone | cytosol | 1.1.1.1 | 47715_._150_._peg_._1520 or 47715_._150_._peg_._2473 | -
rxn10299_c: myristoyl-lipoteichoic acid synthesis (n=24), linked, glucose substituted | 24 UDP-glucose + Myristoyllipoteichoic acid (n=24), linked, unsubstituted ⇌ 24 UDP + Myristoyllipoteichoic acid (n=24), linked, glucose substituted | cytosol | 2.4.1.52 | 47715_._150_._peg_._2275 or 47715_._150_._peg_._2276 or 47715_._150_._peg_._2667 or 47715_._150_._peg_._2668 or 47715_._150_._peg_._2669 or 47715_._150_._peg_._2726 or 47715_._150_._peg_._2727 | -
rxn05251_c: FACOAL170(anteiso) | ATP + CoA + fa12 → PPi + AMP + fa12coa | cytosol | 6.2.1.3 | 47715_._150_._peg_._696 | -
rxn13782_c: Protein biosynthesis | → Protein biosynthesis | cytosol | - | (47715_._150_._peg_._1353 or 47715_._150_._peg_._1676) and (47715_._150_._peg_._2564 or 47715_._150_._peg_._3012 or 47715_._150_._peg_._3013) and (47715_._150_._peg_._542 or 47715_._150_._peg_._713) and 47715_._150_._peg_._1008 and 47715_._150_._peg_._1012 and 47715_._150_._peg_._1033 and 47715_._150_._peg_._1040 and 47715_._150_._peg_._1058 and 47715_._150_._peg_._1060 and 47715_._150_._peg_._1173 and 47715_._150_._peg_._1198 and 47715_._150_._peg_._1199 and 47715_._150_._peg_._1367 and 47715_._150_._peg_._1509 and 47715_._150_._peg_._1642 and 47715_._150_._peg_._1649 and 47715_._150_._peg_._1742 and 47715_._150_._peg_._1743 and 47715_._150_._peg_._1749 and 47715_._150_._peg_._1750 and 47715_._150_._peg_._1751 and 47715_._150_._peg_._1752 and 47715_._150_._peg_._1753 and 47715_._150_._peg_._1754 and 47715_._150_._peg_._1755 and 47715_._150_._peg_._1756 and 47715_._150_._peg_._1757 and 47715_._150_._peg_._1758 and 47715_._150_._peg_._1759 and 47715_._150_._peg_._1760 and 47715_._150_._peg_._1761 and 47715_._150_._peg_._1762 and 47715_._150_._peg_._1763 and 47715_._150_._peg_._1764 and 47715_._150_._peg_._1765 and 47715_._150_._peg_._1766 and 47715_._150_._peg_._1767 and 47715_._150_._peg_._1768 and 47715_._150_._peg_._1772 and 47715_._150_._peg_._1773 and 47715_._150_._peg_._1774 and 47715_._150_._peg_._1776 and 47715_._150_._peg_._1790 and 47715_._150_._peg_._1791 and 47715_._150_._peg_._1908 and 47715_._150_._peg_._1909 and 47715_._150_._peg_._1910 and 47715_._150_._peg_._1923 and 47715_._150_._peg_._1931 and 47715_._150_._peg_._2016 and 47715_._150_._peg_._2017 and 47715_._150_._peg_._2022 and 47715_._150_._peg_._2091 and 47715_._150_._peg_._2092 and 47715_._150_._peg_._2121 and 47715_._150_._peg_._2122 and 47715_._150_._peg_._2330 and 47715_._150_._peg_._2441 and 47715_._150_._peg_._2521 and 47715_._150_._peg_._2523 and 47715_._150_._peg_._2539 and 47715_._150_._peg_._2659 and 47715_._150_._peg_._2672 and 47715_._150_._peg_._2815 and 47715_._150_._peg_._443 and 47715_._150_._peg_._567 and 47715_._150_._peg_._576 and 47715_._150_._peg_._582 and 47715_._150_._peg_._613 and 47715_._150_._peg_._656 and 47715_._150_._peg_._680 and 47715_._150_._peg_._929 and 47715_._150_._peg_._958 and 47715_._150_._peg_._959 and 47715_._150_._peg_._996 | -
rxn05429_c: 12-methyl-tridecanoyl-ACP:malonyl-[acyl-carrier-protein] C-acyltransferase (decarboxylating) | Malonyl-acyl-carrierprotein- + 12-methyl-tridecanoyl-ACP → CO2 + ACP + 14-methyl-3-oxo-pentadecanoyl-ACP | cytosol | 2.3.1.0 | 47715_._150_._peg_._292 and 47715_._150_._peg_._297 | -
rxn10258_c: isohexadecanoyl-Diacylglycerol kinase | ATP + 1,2-Diisohexadecanoyl-sn-glycerol ⇌ ADP + 1,2-diisohexadecanoyl-sn-glycerol 3-phosphate | cytosol | 2.7.1.107 | 47715_._150_._peg_._2026 | -
rxn10225_c: isohexadecanoyl-phosphatidate cytidylyltransferase | CTP + 1,2-diisohexadecanoyl-sn-glycerol 3-phosphate ⇌ PPi + H+ + CDP-1,2-diisohexadecanoylglycerol | cytosol | 2.7.7.41 | 47715_._150_._peg_._1842 | -
rxn10316_c: palmitoyl-lipoteichoic acid synthesis (n=24), unlinked, D-alanine substituted | 24 ATP + 24 D-Alanine + Palmitoyllipoteichoic acid (n=24), linked, unsubstituted → 24 PPi + 24 AMP + 48 H+ + Palmitoyllipoteichoic acid (n=24), linked, D-alanine substituted | cytosol | - | 47715_._150_._peg_._1496 | -
rxn10324_c: isohexadecanoyl-lipoteichoic acid synthesis (n=24), unlinked, D-alanine substituted | 24 ATP + 24 D-Alanine + Isohexadecanoyllipoteichoic acid (n=24), linked, unsubstituted → 24 PPi + 24 AMP + 48 H+ + Isohexadecanoyllipoteichoic acid (n=24), linked, D-alanine substituted | cytosol | - | 47715_._150_._peg_._1496 | -
rxn02131_c: Sepiapterin aminohydrolase | H2O + H+ + Sepiapterin ⇌ NH3 + Xanthopterin-B2 | cytosol | 3.5.4.24 | 47715_._150_._peg_._387 | -
rxn09450_c: fatty-acid--CoA ligase (hexadecenoate), peroxisomal | ATP + CoA + hexadecenoate → PPi + AMP + Hexadecenoyl-CoA | cytosol | - | 47715_._150_._peg_._696 | -
rxn09989_c: Maltodextrin glucosidase (dextrin) | 5 H2O + Dextrin → 6 D-Glucose | cytosol | - | 47715_._150_._peg_._2470 | -
rxn10305_c: anteisopentadecanoyl-lipoteichoic acid synthesis (n=24), linked, glucose substituted | 24 UDP-glucose + Anteisopentadecanoyllipoteichoic acid (n=24), linked, unsubstituted ⇌ 24 UDP + Anteisopentadecanoyllipoteichoic acid (n=24), linked, glucose substituted | cytosol | 2.4.1.52 | 47715_._150_._peg_._2275 or 47715_._150_._peg_._2276 or 47715_._150_._peg_._2667 or 47715_._150_._peg_._2668 or 47715_._150_._peg_._2669 or 47715_._150_._peg_._2726 or 47715_._150_._peg_._2727 | -
rxn02737_c: UDPglucosamine 4-epimerase | UDP-glucosamine ⇌ UDP-galactosamine | cytosol | 5.1.3.16 | 47715_._150_._peg_._1823 or 47715_._150_._peg_._2343 | -
rxn08025_c: Arbutin 6-phosphate glucohydrolase | H2O + Arbutin-6P ⇌ D-glucose-6-phosphate + Quinol | cytosol | 3.2.1.86 | 47715_._150_._peg_._1706 or 47715_._150_._peg_._2134 or 47715_._150_._peg_._2383 or 47715_._150_._peg_._2384 or 47715_._150_._peg_._411 or 47715_._150_._peg_._9 | -
rxn09992_c: 6-phospho-beta-glucosidase | H2O + Salicin-6P → D-glucose-6-phosphate + Saligenin | cytosol | - | 47715_._150_._peg_._1706 or 47715_._150_._peg_._2134 or 47715_._150_._peg_._2383 or 47715_._150_._peg_._2384 or 47715_._150_._peg_._411 or 47715_._150_._peg_._9 | -
rxn01754_c: ATP:erythritol 4-phosphotransferase | ATP + Phycite ⇌ ADP + D-Erythritol 4-phosphate | cytosol | 2.7.1.27 | 47715_._150_._peg_._1834 or 47715_._150_._peg_._2158 | -
rxn05460_c: 3-Oxooctodecanoyl-ACP:malonyl-[acyl-carrier-protein] C-acyltransferase (decarboxylating) | hexadecanoyl-acp + Malonyl-acyl-carrierprotein- → CO2 + ACP + 3-Oxooctodecanoyl-ACP | cytosol | 2.3.1.0 | 47715_._150_._peg_._292 and 47715_._150_._peg_._297 | -
rxn04132_c: rxn04132 | H2O + 5-Hydroxyisourate → CO2 + H+ + (R)-Allantoin | cytosol | - | - | -
rxn08793_c: L-Lactate dehydrogenase (menaquinone) | L-Lactate + Menaquinone 8 → Pyruvate + Menaquinol 8 | cytosol | 1.1.2.3 | 47715_._150_._peg_._1549 or 47715_._150_._peg_._590 or 47715_._150_._peg_._662 or 47715_._150_._peg_._974 | -
rxn02576_c: ATP:viomycin O-phosphotransferase | ATP + Viomycin ⇌ ADP + H+ + O-Phosphoviomycin | cytosol | 2.7.1.103 | 47715_._150_._peg_._2026 | -
rxn10257_c: anteisopentadecanoyl-Diacylglycerol kinase | ATP + 1,2-Dianteisopentadecanoyl-sn-glycerol ⇌ ADP + 1,2-dianteisopentadecanoyl-sn-glycerol 3-phosphate | cytosol | 2.7.1.107 | 47715_._150_._peg_._2026 | -
rxn10224_c: anteisopentadecanoyl-phosphatidate cytidylyltransferase | CTP + 1,2-dianteisopentadecanoyl-sn-glycerol 3-phosphate ⇌ PPi + H+ + CDP-1,2-dianteisopentadecanoylglycerol | cytosol | 2.7.7.41 | 47715_._150_._peg_._1842 | -
rxn10323_c: anteisopentadecanoyl-lipoteichoic acid synthesis (n=24), unlinked, D-alanine substituted | 24 ATP + 24 D-Alanine + Anteisopentadecanoyllipoteichoic acid (n=24), linked, unsubstituted → 24 PPi + 24 AMP + 47 H+ + Anteisopentadecanoyllipoteichoic acid (n=24), linked, D-alanine substituted | cytosol | - | 47715_._150_._peg_._1496 | -
rxn06197_c: ATP:protein-L-histidine N(pi)-phosphotransferase | ATP + Protein histidine ⇌ ADP + H+ + Protein N-pros-phosphohistidine | cytosol | 2.7.13.1 | 47715_._150_._peg_._1735 or 47715_._150_._peg_._2392 | -
rxn05247_c: FACOAL140(ISO) | ATP + CoA + fa1 → PPi + AMP + fa1coa | cytosol | 6.2.1.3 | 47715_._150_._peg_._696 | -
rxn10303_c: isotetradecanoyl-lipoteichoic acid synthesis (n=24), linked, glucose substituted | 24 UDP-glucose + Isotetradecanoyllipoteichoic acid (n=24), linked, unsubstituted ⇌ 24 UDP + Isotetradecanoyllipoteichoic acid (n=24), linked, glucose substituted | cytosol | 2.4.1.52 | 47715_._150_._peg_._2275 or 47715_._150_._peg_._2276 or 47715_._150_._peg_._2667 or 47715_._150_._peg_._2668 or 47715_._150_._peg_._2669 or 47715_._150_._peg_._2726 or 47715_._150_._peg_._2727 | -
rxn06750_c: rxn06750 | CMP-N-acetylneuraminate + GM2 ⇌ CMP + H+ + GD2 | cytosol | 2.4.99.8 | 47715_._150_._peg_._1050 | -
rxn03892_c: PPTT | Isopentenyldiphosphate + pendp → PPi + H+ + all-trans-Hexaprenyl diphosphate | cytosol | 2.5.1.-, 2.5.1.33 | (47715_._150_._peg_._1665 or 47715_._150_._peg_._2393) or 47715_._150_._peg_._1666 | -
rxn03891_c: trans-hexaprenyltranstransferase | Isopentenyldiphosphate + all-trans-Hexaprenyl diphosphate → PPi + H+ + all-trans-Heptaprenyl diphosphate | cytosol | 2.5.1.-, 2.5.1.30 | (47715_._150_._peg_._1665 or 47715_._150_._peg_._2393) and 47715_._150_._peg_._1666 | -
rxn12008_c: rxn12008 | Isopentenyldiphosphate + all-trans-Heptaprenyl diphosphate → PPi + H+ + Farnesylfarnesylgeraniol | cytosol | 2.5.1.- | - | -
rxn06870_c: [Protein]-L-serine epimerase | Protein serine ⇌ [Protein]-D-serine | cytosol | 5.1.1.16 | 47715_._150_._peg_._1494 | -
rxn05252_c: FACOAL170(ISO) | ATP + CoA + fa11 → PPi + AMP + fa11coa | cytosol | 6.2.1.3 | 47715_._150_._peg_._696 | -
rxn06728_c: CMP-N-acetylneuraminate:alpha-N-acetylneuraminyl-2,3-beta-D-galactoside alpha-2,8-N-acetylneuraminyltransferase | CMP-N-acetylneuraminate + alpha-N-Acetylneuraminyl-2,3-beta-D-galactosyl-R ⇌ CMP + H+ + alpha-N-Acetylneuraminyl-2,8-alpha-N-acetylneuraminyl-2,3-beta-D- galactosyl-R | cytosol | 2.4.99.8 | 47715_._150_._peg_._1050 | -
rxn03002_c: S-Methyl-3-phospho-1-thio-D-glycerate phosphohydrolase | H2O + S-Methyl-3-phospho-1-thio-D-glycerate ⇌ Phosphate + H+ + S-Methyl-1-thio-D-glycerate | cytosol | 3.1.3.14 | 47715_._150_._peg_._2884 | -
rxn10306_c: isohexadecanoyl-lipoteichoic acid synthesis (n=24), linked, glucose substituted | 24 UDP-glucose + Isohexadecanoyllipoteichoic acid (n=24), linked, unsubstituted ⇌ 24 UDP + Isohexadecanoyllipoteichoic acid (n=24), linked, glucose substituted | cytosol | 2.4.1.52 | 47715_._150_._peg_._2275 or 47715_._150_._peg_._2276 or 47715_._150_._peg_._2667 or 47715_._150_._peg_._2668 or 47715_._150_._peg_._2669 or 47715_._150_._peg_._2726 or 47715_._150_._peg_._2727 | -
rxn02391_c: Lysolecithin 2,3-acylmutase | 3-Lysolecithin ⇌ 2-Lysolecithin | cytosol | 5.4.1.1 | 47715_._150_._peg_._2420 or 47715_._150_._peg_._496 | -
rxn05249_c: FACOAL150(ISO) | ATP + CoA + fa3 → PPi + AMP + fa3coa | cytosol | 6.2.1.3 | 47715_._150_._peg_._696 | -
rxn03980_c: CoA,glutathione:NADP+ oxidoreductase (disulfide-forming) | NADP + CoA + GSH ⇌ NADPH + CoA-glutathione | cytosol | 1.8.1.10 | 47715_._150_._peg_._1719 | -
rxn01241_c: Dihydrolipoamide:NAD+ oxidoreductase | NAD + Dihydrolipoamide ⇌ NADH + H+ + Lipoamide | cytosol | 1.8.1.4 | 47715_._150_._peg_._975 | -
rxn01243_c: 2-oxoglutarate:[dihydrolipoyllysine-residue succinyltransferase]-lipoyllysine 2-oxidoreductase (decarboxylating, acceptor-succinylating) | 2-Oxoglutarate + H+ + Lipoamide ⇌ CO2 + S-Succinyldihydrolipoamide | cytosol | 1.2.4.2 | 47715_._150_._peg_._1423 | -
rxn08294_c: diacylglycerol kinase (n-C12:0) | ATP + 1,2-Diacyl-sn-glycerol didodecanoyl ⇌ ADP + 1,2-didodecanoyl-sn-glycerol 3-phosphate | cytosol | 2.7.1.107 | 47715_._150_._peg_._2026 | -
rxn08306_c: CDP-diacylglycerol synthetase (n-C12:0) | CTP + 1,2-didodecanoyl-sn-glycerol 3-phosphate ⇌ PPi + H+ + CDP-1,2-didodecanoylglycerol | cytosol | 2.7.7.41 | 47715_._150_._peg_._1842 | -
rxn00608_c: 6-phospho-beta-D-glucosyl-(1->4)-D-glucose 6-phosphoglucohydrolase | H2O + cellobiose 6-phoshate → D-Glucose + D-glucose-6-phosphate | cytosol | 3.2.1.86 | (47715_._150_._peg_._1706 or 47715_._150_._peg_._2134 or 47715_._150_._peg_._2383 or 47715_._150_._peg_._2384 or 47715_._150_._peg_._411 or 47715_._150_._peg_._9) or (47715_._150_._peg_._1706 or 47715_._150_._peg_._2134 or 47715_._150_._peg_._2383 or 47715_._150_._peg_._2384 or 47715_._150_._peg_._411 or 47715_._150_._peg_._9) | -
rxn03409_c: Undecaprenyl-diphospho-N-acetylmuramoyl-(N-acetylglucosamine)- | ATP + NH3 + Undecaprenyl-diphospho-N-acetylmuramoyl--N-acetylglucosamine-L-ala-D-glu-meso-2-6-diaminopimeloyl-D-ala-D-ala → ADP + Phosphate + H+ + Undecaprenyl-diphospho-N-acetylmuramoyl-(N-acetylglucosamine)-L-alanyl-D-glutaminyl-meso-2,6-diaminopimeloyl-D-alanyl-D-alanine | cytosol | 6.3.1.2 | 47715_._150_._peg_._1067 | -
rxn03931_c: rxn03931 | H2O + DKDI → H+ + DKH | cytosol | 3.7.1.- | 47715_._150_._peg_._1446 | -
rxn03932_c: ATP:5-dehydro-2-deoxy-D-gluconate 6-phosphotransferase | ATP + DKH ⇌ ADP + H+ + DKHP | cytosol | - | 47715_._150_._peg_._1444 and 47715_._150_._peg_._1445 | -
rxn10052_c: adenylate kinase (Inorganic triphosphate) | AMP + Triphosphate ⇌ ADP + PPi | cytosol | - | 47715_._150_._peg_._1770 | -
rxn04133_c: rxn04133 | H2O + 5-Hydroxyisourate → CO2 + H+ + Allantoin | cytosol | - | - | -
rxn02907_c: 11-Deoxycorticosterone ketol-isomerase | DOC ⇌ 20-Hydroxy-3-oxopregn-4-en-21-al | cytosol | 5.3.1.21 | 47715_._150_._peg_._2480 | -
rxn00231_c: Acetamide amidohydrolase | H2O + Acetamide → NH3 + Acetate | cytosol | 3.5.1.4 | 47715_._150_._peg_._2589 | -
rxn05421_c: 8-methyl-nonanoyl-ACP:malonyl-[acyl-carrier-protein] C-acyltransferase (decarboxylating) | Malonyl-acyl-carrierprotein- + 8-methyl-nonanoyl-ACP → CO2 + ACP + 10-methyl-3-oxo-undecanoyl-ACP | cytosol | 2.3.1.0 | 47715_._150_._peg_._292 and 47715_._150_._peg_._297 | -
rxn09296_c: hydrogen peroxide reductase (thioredoxin) | H2O2 + trdrd → 2 H2O + trdox | cytosol | 1.11.1.- | Thioredoxin or Thioredoxin | -
rxn00950_c: Cystathionine L-homocysteine-lyase (deaminating) | H2O + Cystathionine → NH3 + Pyruvate + Homocysteine | cytosol | 4.4.1.8 | 47715_._150_._peg_._558 | -
rxn10255_c: isotetradecanoyl-Diacylglycerol kinase | ATP + 1,2-Diisotetradecanoyl-sn-glycerol ⇌ ADP + 1,2-diisotetradecanoyl-sn-glycerol 3-phosphate | cytosol | 2.7.1.107 | 47715_._150_._peg_._2026 | -
rxn10222_c: isotetradecanoyl-phosphatidate cytidylyltransferase | CTP + 1,2-diisotetradecanoyl-sn-glycerol 3-phosphate ⇌ PPi + H+ + CDP-1,2-diisotetradecanoylglycerol | cytosol | 2.7.7.41 | 47715_._150_._peg_._1842 | -
rxn06517_c: S-Alkyl-L-cysteine S-oxide alkyl-sulfenate-lyase | S-Alkyl-L-cysteine S-oxide ⇌ Dehydroalanine + Alkyl sulfenate | cytosol | 4.4.1.4 | 47715_._150_._peg_._558 | -
rxn09448_c: fatty-acid--CoA ligase (octadecenoate) | ATP + CoA + octadecenoate → PPi + AMP + Octadecenoyl-CoA | cytosol | - | 47715_._150_._peg_._696 | -
rxn08295_c: diacylglycerol kinase (n-C14:0) | ATP + 1,2-Diacyl-sn-glycerol ditetradecanoyl ⇌ ADP + 1,2-ditetradecanoyl-sn-glycerol 3-phosphate | cytosol | 2.7.1.107 | 47715_._150_._peg_._2026 | -
rxn08307_c: CDP-diacylglycerol synthetase (n-C14:0) | CTP + 1,2-ditetradecanoyl-sn-glycerol 3-phosphate ⇌ PPi + H+ + CDP-1,2-ditetradecanoylglycerol | cytosol | 2.7.7.41 | 47715_._150_._peg_._1842 | -
rxn00905_c: 2-dehydropantoate formaldehyde-lyase (3-methyl-2-oxobutanoate-forming) | 2-Dehydropantoate ⇌ Formaldehyde + 3-Methyl-2-oxobutanoate | cytosol | 2.1.2.11, 4.1.2.12 | 47715_._150_._peg_._2899 | -
rxn03618_c: formaldehyde:NAD+ oxidoreductase (mycothiol-formylating) | NAD + Formaldehyde + Mycothiol ⇌ NADH + H+ + S-Formylmycothiol | cytosol | 1.2.1.-, 1.2.1.66 | 47715_._150_._peg_._435 | -
rxn05425_c: 10-methyl-undecanoyl-ACP:malonyl-[acyl-carrier-protein] C-acyltransferase (decarboxylating) | Malonyl-acyl-carrierprotein- + 10-methyl-undecanoyl-ACP → CO2 + ACP + 12-methyl-3-oxo-tridecanoyl-ACP | cytosol | 2.3.1.0 | 47715_._150_._peg_._292 and 47715_._150_._peg_._297 | -
rxn08298_c: diacylglycerol kinase (n-C16:1) | ATP + 1,2-Diacyl-sn-glycerol dihexadec-9-enoyl ⇌ ADP + 1,2-dihexadec-9-enoyl-sn-glycerol 3-phosphate | cytosol | 2.7.1.107 | 47715_._150_._peg_._2026 | -
rxn08310_c: CDP-diacylglycerol synthetase (n-C16:1) | CTP + 1,2-dihexadec-9-enoyl-sn-glycerol 3-phosphate ⇌ PPi + H+ + CDP-1,2-dihexadec-9-enoylglycerol | cytosol | 2.7.7.41 | 47715_._150_._peg_._1842 | -
rxn12225_c: 2-octaprenylphenol hydroxylase | O2 + 2 2-Octaprenylphenol → 2 2-Octaprenyl-6-hydroxyphenol | cytosol | - | - | -
rxn08815_c: Lysophospholipase L1 (2-acylglycerophosphoglycerol, n-C18:0) (periplasm) | H+ + ocdca + Glycerophosphoglycerol → H2O + 1-Acyl-sn-glycero-3-phosphoglycerol octadecanoyl | cytosol | 3.1.1.5 | - | -
rxn09163_c: Phospholipase A2 (phosphatidylglycerol, n-C18:0) (periplasm) | H+ + ocdca + 1-Acyl-sn-glycero-3-phosphoglycerol octadecanoyl → H2O + Phosphatidylglycerol dioctadecanoyl | cytosol | 3.1.1.4 | - | -
rxn10336_c: stearoyl-cardiolipin synthase | 2 Phosphatidylglycerol dioctadecanoyl → Glycerol + Stearoylcardiolipin (B. subtilis) | cytosol | - | - | -
rxn10192_c: CDP-glycerol:poly(glycerophosphate) glycerophosphotransferase | 45 CDPglycerol + N-Acetyl-beta-D-mannosaminyl-1,4-N-acetyl-D- glucosaminyldiphosphoundecaprenol → 45 CMP + 45 H+ + Prenol-45n teichoic acid | cytosol | 2.7.8.12 | - | -
rxn10193_c: Poly(glycerol-phosphate) alpha-glucosyltransferase | 45 UDP-glucose + Prenol-45n teichoic acid ⇌ 45 UDP + Prenol-45n teichoic acid-glucose substituted | cytosol | 2.4.1.52 | 47715_._150_._peg_._2275 or 47715_._150_._peg_._2276 or 47715_._150_._peg_._2667 or 47715_._150_._peg_._2668 or 47715_._150_._peg_._2669 or 47715_._150_._peg_._2726 or 47715_._150_._peg_._2727 | -
rxn10191_c: D-alanine-poly(phosphoribitol) ligase | 45 ATP + 45 D-Alanine + Prenol-45n teichoic acid → 45 PPi + 45 AMP + 90 H+ + Prenol-45n teichoic acid-alanine substituted | cytosol | 6.1.1.13 | 47715_._150_._peg_._1496 and 47715_._150_._peg_._1498 and 47715_._150_._peg_._1499 | -
rxn08843_c: Lysophospholipase L2 (2-acylglycerophosphoethanolamine, n-C18:0) | H+ + Glycerophosphoethanolamine + ocdca → H2O + 2-Acyl-sn-glycero-3-phosphoethanolamine (n-C18:0) | cytosol | 3.1.1.5 | - | -
rxn09135_c: Phospholipase A1 (phosphatidylethanolamine, n-C18:0) (periplasm) | H+ + ocdca + 2-Acyl-sn-glycero-3-phosphoethanolamine (n-C18:0) → H2O + phosphatidylethanolamine dioctadecanoyl | cytosol | 3.1.1.32 | - | -
rxn10197_c: TECA4S | H2O + 30 UDP-glucose + 30 UDP-N-acetyl-D-galactosamine → 30 UDP + 30 H+ + 30 UMP + tcam | cytosol | - | - | -
rxn10283_c: isoheptadecanoyl-UDP-glucosyltransferase (monoglucosyl) | UDP-glucose + 1,2-Diisoheptadecanoyl-sn-glycerol → UDP + Monoglucosyl-1,2 diisoheptadecanoylglycerol | cytosol | - | - | -
rxn10274_c: isoheptadecanoyl-UDP-glucosyltransferase (diglucosyl) | UDP-glucose + Monoglucosyl-1,2 diisoheptadecanoylglycerol → UDP + Diglucosyl-1,2 diisoheptadecanoylglycerol | cytosol | - | - | -
rxn10292_c: isoheptadecanoyl-lipoteichoic acid synthesis (n=24), linked, unsubstituted | 24 CDPglycerol + Diglucosyl-1,2 diisoheptadecanoylglycerol → 24 CMP + 24 H+ + Isoheptadecanoyllipoteichoic acid (n=24), linked, unsubstituted | cytosol | 2.7.8.12 | - | -
rxn10301_c: isoheptadecanoyl-lipoteichoic acid synthesis (n=24), linked, glucose substituted | 24 UDP-glucose + Isoheptadecanoyllipoteichoic acid (n=24), linked, unsubstituted ⇌ 24 UDP + Isoheptadecanoyllipoteichoic acid (n=24), linked, glucose substituted | cytosol | 2.4.1.52 | 47715_._150_._peg_._2275 or 47715_._150_._peg_._2276 or 47715_._150_._peg_._2667 or 47715_._150_._peg_._2668 or 47715_._150_._peg_._2669 or 47715_._150_._peg_._2726 or 47715_._150_._peg_._2727 | -
rxn10319_c: isoheptadecanoyl-lipoteichoic acid synthesis (n=24), unlinked, D-alanine substituted | 24 ATP + 24 D-Alanine + Isoheptadecanoyllipoteichoic acid (n=24), linked, unsubstituted → 24 PPi + 24 AMP + 48 H+ + Isoheptadecanoyllipoteichoic acid (n=24), linked, D-alanine substituted | cytosol | - | 47715_._150_._peg_._1496 | -
rxn10310_c: isoheptadecanoyl-lipoteichoic acid synthesis (n=24), linked, N-acetylglucosamine substituted | 24 UDP-N-acetylglucosamine + Isoheptadecanoyllipoteichoic acid (n=24), linked, unsubstituted → 24 UDP + Isoheptadecanoyllipoteichoic acid (n=24), linked, N-acetyl-D-glucosamine | cytosol | 2.7.8.- | - | -
rxn10282_c: stearoyl-UDP-glucosyltransferase (monoglucosyl) | UDP-glucose + 1,2-Diacyl-sn-glycerol dioctadecanoyl → UDP + Monoglucosyl-1,2 distearoylglycerol | cytosol | - | - | -
rxn10273_c: stearoyl-UDP-glucosyltransferase (diglucosyl) | UDP-glucose + Monoglucosyl-1,2 distearoylglycerol → UDP + Diglucosyl-1,2 distearoylglycerol | cytosol | - | - | -
rxn10291_c: stearoyl-lipoteichoic acid synthesis (n=24), linked, unsubstituted | 24 CDPglycerol + Diglucosyl-1,2 distearoylglycerol → 24 CMP + 24 H+ + Stearoyllipoteichoic acid (n=24), linked, unsubstituted | cytosol | 2.7.8.12 | - | -
rxn10300_c: stearoyl-lipoteichoic acid synthesis (n=24), linked, glucose substituted | 24 UDP-glucose + Stearoyllipoteichoic acid (n=24), linked, unsubstituted ⇌ 24 UDP + Stearoyllipoteichoic acid (n=24), linked, glucose substituted | cytosol | 2.4.1.52 | 47715_._150_._peg_._2275 or 47715_._150_._peg_._2276 or 47715_._150_._peg_._2667 or 47715_._150_._peg_._2668 or 47715_._150_._peg_._2669 or 47715_._150_._peg_._2726 or 47715_._150_._peg_._2727 | -
rxn10318_c: stearoyl-lipoteichoic acid synthesis (n=24), unlinked, D-alanine substituted | 24 ATP + 24 D-Alanine + Stearoyllipoteichoic acid (n=24), linked, unsubstituted → 24 PPi + 24 AMP + 48 H+ + Stearoyllipoteichoic acid (n=24), linked, D-alanine substituted | cytosol | - | 47715_._150_._peg_._1496 | -
rxn10309_c: stearoyl-lipoteichoic acid synthesis (n=24), linked, N-acetylglucosamine substituted | 24 UDP-N-acetylglucosamine + Stearoyllipoteichoic acid (n=24), linked, unsubstituted → 24 UDP + Stearoyllipoteichoic acid (n=24), linked, N-acetyl-D-glucosamine | cytosol | 2.7.8.- | - | -
rxn10284_c: anteisoheptadecanoyl-UDP-glucosyltransferase (monoglucosyl) | UDP-glucose + 1,2-Dianteisoheptadecanoyl-sn-glycerol → UDP + Monoglucosyl-1,2 dianteisoheptadecanoylglycerol | cytosol | - | - | -
rxn10275_c: anteisoheptadecanoyl-UDP-glucosyltransferase (diglucosyl) | UDP-glucose + Monoglucosyl-1,2 dianteisoheptadecanoylglycerol → UDP + Diglucosyl-1,2 dianteisoheptadecanoylglycerol | cytosol | - | - | -
rxn10293_c: anteisoheptadecanoyl-lipoteichoic acid synthesis (n=24), linked, unsubstituted | 24 CDPglycerol + Diglucosyl-1,2 dianteisoheptadecanoylglycerol → 24 CMP + 24 H+ + Anteisoheptadecanoyllipoteichoic acid (n=24), linked, unsubstituted | cytosol | 2.7.8.12 | - | -
rxn10302_c: anteisoheptadecanoyl-lipoteichoic acid synthesis (n=24), linked, glucose substituted | 24 UDP-glucose + Anteisoheptadecanoyllipoteichoic acid (n=24), linked, unsubstituted ⇌ 24 UDP + Anteisoheptadecanoyllipoteichoic acid (n=24), linked, glucose substituted | cytosol | 2.4.1.52 | 47715_._150_._peg_._2275 or 47715_._150_._peg_._2276 or 47715_._150_._peg_._2667 or 47715_._150_._peg_._2668 or 47715_._150_._peg_._2669 or 47715_._150_._peg_._2726 or 47715_._150_._peg_._2727 | -
rxn10320_c: anteisoheptadecanoyl-lipoteichoic acid synthesis (n=24), unlinked, D-alanine substituted | 24 ATP + 24 D-Alanine + Anteisoheptadecanoyllipoteichoic acid (n=24), linked, unsubstituted → 24 PPi + 24 AMP + 48 H+ + Anteisoheptadecanoyllipoteichoic acid (n=24), linked, D-alanine substituted | cytosol | - | 47715_._150_._peg_._1496 | -
rxn10311_c: anteisoheptadecanoyl-lipoteichoic acid synthesis (n=24), linked, N-acetylglucosamine substituted | 24 UDP-N-acetylglucosamine + Anteisoheptadecanoyllipoteichoic acid (n=24), linked, unsubstituted → 24 UDP + Anteisoheptadecanoyllipoteichoic acid (n=24), linked, N-acetyl-D-glucosamine | cytosol | 2.7.8.- | - | -
rxn00137_c: Adenosine 3',5'-bisphosphate 3'-phosphohydrolase | H2O + Adenosine 3-5-bisphosphate → Phosphate + AMP | cytosol | 3.1.3.7 | - | -
rxn12224_c: 2-octaprenyl-6-methoxyphenol hydroxylase | O2 + 2-Octaprenyl-6-methoxyphenol → H2O + 2-Octaprenyl-6-methoxy-1,4-benzoquinone | cytosol | - | - | -
rxn11944_c: Methyltransferase | S-Adenosyl-L-methionine + Tetrahydropteroyltri-L-glutamate → S-Adenosyl-homocysteine + H+ + 5-Methyltetrahydropteroyltri-L-glutamate | cytosol | 2.1.1.- | 47715_._150_._peg_._1537 | -
rxn13661_c: S-adenosylmethione:2-demthylmenaquinone methyltransferase (menaquinone 7) | S-Adenosyl-homocysteine + H+ + Menaquinone 7 → S-Adenosyl-L-methionine + 2dmmq7 | cytosol | - | - | -
rxn05267_c: 1,4-dihydroxy-2-naphthoate octaprenyltransferase | NADH + CO2 + PPi + H+ + 2dmmq7 → NAD + 1-4-Dihydroxy-2-naphthoate + all-trans-Heptaprenyl diphosphate | cytosol | - | - | -
rxn06672_c: biotin-carboxyl-carrier-protein:carbon-dioxide ligase (ADP-forming) | ATP + H2CO3 + Holo-[carboxylase] ⇌ ADP + Phosphate + H+ + Carboxybiotin-carboxyl-carrier protein | cytosol | 6.3.4.14 | 47715_._150_._peg_._289 and 47715_._150_._peg_._291 | -
rxn06673_c: Acetyl-CoA:carbon-dioxide ligase (ADP-forming) | Acetyl-CoA + Carboxybiotin-carboxyl-carrier protein → Malonyl-CoA + Holo-[carboxylase] | cytosol | 6.4.1.2 | 47715_._150_._peg_._287 and 47715_._150_._peg_._288 | -
rxn08615_c: glycogen synthase (ADPGlc) | ADPglucose + glycogen(n-1) ⇌ ADP + Glycogen | cytosol | 2.4.1.21 | 47715_._150_._peg_._2323 | -
rxn05740_c: 1,4-alpha-glucan-branching enzyme | Phosphate + Glycogen ⇌ Glucose-1-phosphate + glycogen(n-1) | cytosol | - | 47715_._150_._peg_._2324 | -